ModelinRefCondition_4adcho_c (bgoli/cbmpy-dev): Porphyrin and chlorophyll metabolism
Organism: an organism or community that the file does not name
19 reactions.
The model file names no subsystems; reactions are grouped by the subsystem or pathway that their identifiers have in BiGG, VMH, KEGG or MetaCyc, so a group may be only a fragment of its pathway.

1. precorrin-6A reductase, EC 1.3.1.54
   H+ + NADPH + Precorrin 6A => NADP+ + Precorrin 6B  (cytosol)

2. precorrin-6Y C5,15-methyltransferase (decarboxylating), EC 2.1.1.132
   2 S-Adenosyl-L-methionine + Precorrin 6B => 2 H+ + CO2 + 2 S-Adenosyl-L-homocysteine + Precorrin 8  (cytosol)

3. Hydrogenobyrinate  <=> Hydrogenobyrinate a,c diamide
   2 ATP + H2O + 2 L-Glutamine + Reduced ferredoxin + Hydrogenobyrinate => 2 ADP + H+ + Diphosphate + 2 L-Glutamate + Oxidized ferredoxin + Hydrogenobyrinate a,c diamide  (cytosol)

4. chlorophyll a synthase, EC 2.5.1.62
   H+ + Chlorophyllide a + Phytyl diphosphate => Diphosphate + Chlorophyll a  (cytosol)

5. precorrin-2 C20-methyltransferase, EC 2.1.1.130
   S-Adenosyl-L-methionine + dihydrosirohydrochlorin => H+ + S-Adenosyl-L-homocysteine + Precorrin 3 A  (cytosol)

6. Precorrin 3A + Oxygen <=> Precorrin 3B
   H+ + 0.5 O2 + Precorrin 3 A => Precorrin 3B  (cytosol)

7. precorrin-3B C17-methyltransferase, EC 2.1.1.131
   S-Adenosyl-L-methionine + Precorrin 3B => 3 H+ + S-Adenosyl-L-homocysteine + Precorrin 4  (cytosol)

8. precorrin-4 C11-methyltransferase, EC 2.1.1.133
   S-Adenosyl-L-methionine + Precorrin 4 => H+ + S-Adenosyl-L-homocysteine + Precorrin 5  (cytosol)

9. cob(I)yrinic acid a,c-diamide adenosyltransferase, EC 2.5.1.17
   ATP + H+ + Cob(I)yrinate a,c diamide => Adenosyl cobyrinate diamide + Inorganic triphosphate  (cytosol)

10. uroporphyrinogen decarboxylase (uroporphyrinogen I), EC 4.1.1.37
   4 H+ + Uroporphyrinogen I => 4 CO2 + Coproporphyrinogen I  (cytosol)

11. Mg-protoporphyrin IX magnesium-lyase, EC 6.6.1.1
   ATP + H2O + Protoporphyrin + magnesium <=> ADP + 3 H+ + Phosphate + Magnesium protoporphyrin  (cytosol)

12. S-adenosyl-L-methionine_magnesium-protoporphyrin-IX O-methyltransferase, EC 2.1.1.11
   S-Adenosyl-L-methionine + Magnesium protoporphyrin => S-Adenosyl-L-homocysteine + Magnesium protoporphyrin monomethyl ester  (cytosol)

13. magnesium-protoporphyrin-IX 13-monomethyl ester,NADPH_h2o oxidoreductase (hydroxylating)
   H2O + NADP+ + Magnesium protoporphyrin monomethyl ester => H+ + NADPH + 13(1)-Hydroxy-magnesium-protoporphyrin IX 13-monomethyl ester  (cytosol)

14. magnesium-protoporphyrin-IX 13-monomethyl ester,NADPH_oxygen oxidoreductase (hydroxylating), EC 1.14.13.81
   H+ + O2 + NADPH + 13(1)-Hydroxy-magnesium-protoporphyrin IX 13-monomethyl ester => 2 H2O + NADP+ + 13(1)-Oxo-magnesium-protoporphyrin IX 13-monomethyl ester  (cytosol)

15. magnesium-protoporphyrin-IX 13-monomethyl ester NADPH_oxygen oxidoreductase (hydroxylating), EC 1.14.13.81
   H+ + O2 + NADPH + 13(1)-Oxo-magnesium-protoporphyrin IX 13-monomethyl ester => 2 H2O + NADP+ + Divinylprotochlorophyllide  (cytosol)

16. divinyl protochlorophyllide a 8-vinyl-reductase, EC 1.3.1.75
   H+ + NADPH + Divinylprotochlorophyllide => NADP+ + Protochlorophyllide  (cytosol)

17. magnesium-protoporphyrin-IX 13-monomethyl ester,NADPH
   NADP+ + 13(1)-Oxo-magnesium-protoporphyrin IX 13-monomethyl ester => H+ + NADPH + Divinylprotochlorophyllide  (cytosol)

18. magnesium-protoporphyrin-IX 13-monomethyl ester,NADPH
   NADP+ + 13(1)-Hydroxy-magnesium-protoporphyrin IX 13-monomethyl ester => H+ + NADPH + 13(1)-Oxo-magnesium-protoporphyrin IX 13-monomethyl ester  (cytosol)

19. magnesium-protoporphyrin-IX 13-monomethyl ester,NADPH_oxygen oxidoreductase (hydroxylating), EC 1.14.13.81
   H+ + O2 + NADPH + Magnesium protoporphyrin monomethyl ester => H2O + NADP+ + 13(1)-Hydroxy-magnesium-protoporphyrin IX 13-monomethyl ester  (cytosol)